Pentose phosphate pathway in Bacillus massiliosenegalensis JC6
Subsystem of EMBL GEMs Bacillus massiliosenegalensis JC6, a genome-scale metabolic model of Bacillus massiliosenegalensis JC6. It holds 10 reactions and 13 genes.
The model file names no subsystems; reactions are grouped by the subsystem or pathway that their identifiers have in BiGG, VMH, KEGG or MetaCyc, so a group may be only a fragment of its pathway.

- 2-Dehydro-3-deoxy-D-gluconate 6-phosphate => Glyceraldehyde 3-phosphate + Pyruvate in the cytosol. 2-dehydro-3-deoxy-phosphogluconate aldolase (EC 4.1.2.55), encoded by WP_019153895.1 or WP_019155347.1 or WP_019156994.1.
- Glyceraldehyde 3-phosphate + Sedoheptulose 7-phosphate <=> D-Erythrose 4-phosphate + D-Fructose 6-phosphate in the cytosol. Transaldolase (EC 2.2.1.2), encoded by WP_019153988.1.
- D-Erythrose 4-phosphate + D-Xylulose 5-phosphate <=> D-Fructose 6-phosphate + Glyceraldehyde 3-phosphate in the cytosol. Transketolase (EC 2.2.1.1), encoded by WP_019152673.1.
- Alpha-D-Ribose 5-phosphate + D-Xylulose 5-phosphate <=> Glyceraldehyde 3-phosphate + Sedoheptulose 7-phosphate in the cytosol. Transketolase (EC 2.2.1.1), encoded by WP_019152673.1.
- D-Glucose 6-phosphate + Nicotinamide adenine dinucleotide phosphate <=> 6-phospho-D-glucono-1,5-lactone + H+ + Nicotinamide adenine dinucleotide phosphate - reduced in the cytosol. Glucose 6-phosphate dehydrogenase (EC 1.1.1.49), encoded by WP_019154413.1.
- 6-phospho-D-glucono-1,5-lactone + H2O => 6-Phospho-D-gluconate + H+ in the cytosol. 6-phosphogluconolactonase (EC 3.1.1.31), encoded by WP_019153341.1.
- 6-Phospho-D-gluconate + Nicotinamide adenine dinucleotide phosphate => CO2 + Nicotinamide adenine dinucleotide phosphate - reduced + D-Ribulose 5-phosphate in the cytosol. Phosphogluconate dehydrogenase (EC 1.1.1.44), encoded by WP_019156309.1 or WP_026073385.1 or WP_026073408.1.
- D-Ribulose 5-phosphate <=> D-Xylulose 5-phosphate in the cytosol. Ribulose 5-phosphate 3-epimerase (EC 5.1.3.1), encoded by WP_019152829.1.
- Alpha-D-Ribose 5-phosphate <=> D-Ribulose 5-phosphate in the cytosol. Ribose-5-phosphate isomerase (EC 5.3.1.6), encoded by WP_019153973.1.
- D-Glucose 6-phosphate <=> Beta D glucose 6 phosphate in the cytosol. Glucose 6 phosphate isomerase (EC 5.3.1.9), encoded by WP_019156086.1.